Model Exported from COBRA Toolbox (emilpaulitz/PCM): MetaCyc:stachyose degradation
Organism: an organism or community that the file does not name
4 reactions and 6 genes.

- UDP-Glucose <=> UDP-alpha-D-galactose in the chloroplast. UDPG epimerase (EC 5.1.3.2), no gene assigned.
- UDP-Glucose + alpha-D-Galactose 1-phosphate <=> UDP-alpha-D-galactose + 2 H+, proton + Glucose 1-phosphate in the chloroplast. UDP-glucose:alpha-D-galactose-1-phosphate uridylyltransferase (EC 2.7.7.12), no gene assigned. Evidence and GPR from Uniprot or BRENDA
- Uridine triphosphate + alpha-D-Galactose 1-phosphate <=> Diphosphate, Pyrophosphate + UDP-alpha-D-galactose + H+, proton in the chloroplast. UTP:alpha-D-galactose-1-phosphate uridylyltransferase (EC 2.7.7.10, 2.7.7.64), encoded by Potri.002G077400 or Potri.005G183200 or Potri.019G034400 or Potri.006G233200. Evidence and GPR from Uniprot or BRENDA
- Adenosine 5-triphosphate + H+, proton + alpha-D-Galactose <=> Adenosine 5-diphosphate + alpha-D-Galactose 1-phosphate in the chloroplast. ATP:alpha-D-galactose 1-phosphotransferase (EC 2.7.1.6), encoded by Potri.008G102800 or Potri.010G148100. Evidence and GPR from Uniprot or BRENDA

Genes: Potri.008G102800, Potri.010G148100, Potri.002G077400, Potri.005G183200, Potri.019G034400, Potri.006G233200